Cardiolipin Biosynthesis CL(a-13:0/a-17:0/a-13:0/i-13:0)[rac] (SMP0418699)

Organism: Mus musculus
Category: Metabolite Pathway / Metabolic

Description
Cardiolipin (CL) is an important component of the inner mitochondrial membrane where it constitutes about 20% of the total lipid composition. It is essential for the optimal function of numerous enzymes that are involved in mitochondrial energy metabolism (Wikipedia). Cardiolipin biosynthesis occurs mainly in the mitochondria, but there also exists an alternative synthesis route for CDP-diacylglycerol that takes place in the endoplasmic reticulum. This second route may supplement this pathway. All membrane-localized enzymes are coloured dark green in the image. First, dihydroxyacetone phosphate (or glycerone phosphate) from glycolysis is used by the cytosolic enzyme glycerol-3-phosphate dehydrogenase [NAD(+)] to synthesize sn-glycerol 3-phosphate. Second, the mitochondrial outer membrane enzyme glycerol-3-phosphate acyltransferase esterifies an acyl-group to the sn-1 position of sn-glycerol 3-phosphate to form 1-acyl-sn-glycerol 3-phosphate (lysophosphatidic acid or LPA). Third, the enzyme 1-acyl-sn-glycerol-3-phosphate acyltransferase converts LPA into phosphatidic acid (PA or 1,2-diacyl-sn-glycerol 3-phosphate) by esterifying an acyl-group to the sn-2 position of the glycerol backbone. PA is then transferred to the inner mitochondrial membrane to continue cardiolipin synthesis. Fourth, magnesium-dependent phosphatidate cytidylyltransferase catalyzes the conversion of PA into CDP-diacylglycerol. Fifth, CDP-diacylglycerol--glycerol-3-phosphate 3-phosphatidyltransferase synthesizes phosphatidylglycerophosphate (PGP). Sixth, phosphatidylglycerophosphatase and protein-tyrosine phosphatase dephosphorylates PGP to form phosphatidylglycerol (PG). Last, cardiolipin synthase catalyzes the synthesis of cardiolipin by transferring a phosphatidyl group from a second CDP-diacylglycerol to PG. It requires a divalent metal cation cofactor.

Proteins
Glycerol-3-phosphate dehydrogenase [NAD(+)], cytoplasmic (Gpd1, P13707); Glycerol-3-phosphate dehydrogenase [NAD(+)], cytoplasmic (Gpd1, Q5DTS5); 1-Acyl-sn-glycerol-3-phosphate acyltransferase epsilon (Agpat5, Q9D1E8); 1-acyl-sn-glycerol-3-phosphate acyltransferase epsilon (Agpat5, Q8CGN6); Phosphatidate cytidylyltransferase 2 (Cds2, Q99L43); Phosphatidate cytidylyltransferase 2 (Cds2, Q6NSU1); CDP-diacylglycerol--glycerol-3-phosphate 3-phosphatidyltransferase, mitochondrial (Pgs1, Q8BHF7); CDP-diacylglycerol--glycerol-3-phosphate 3-phosphatidyltransferase, mitochondrial (Pgs1, Q8R4R7); Phosphatidylglycerophosphatase and protein-tyrosine phosphatase 1 (Ptpmt1, Q66GT5); Phosphatidylglycerophosphatase and protein-tyrosine phosphatase 1 (Ptpmt1, Q9D622); Glycerol-3-phosphate acyltransferase; Cardiolipin synthase

Genes in the diagram
Gpam, Crls1

Metabolites
Anteisoheptadecanoyl-CoA; Anteisotridecanoyl-CoA; CDP-DG(a-13:0/a-17:0); CDP-DG(a-13:0/i-13:0); Coenzyme A; Cytidine monophosphate; Cytidine triphosphate; Dihydroxyacetone phosphate; Glycerol 3-phosphate; Hydrogen Ion; LysoPA(a-13:0/0:0); NAD; NADH; PA(a-13:0/a-17:0); PG(16:0/16:0); PGP(a-13:0/a-17:0); Phosphate; Pyrophosphate; Water

Reactions among these elements
1. Dihydroxyacetone phosphate + NADH => Glycerol 3-phosphate + NAD; catalysed by Glycerol-3-phosphate dehydrogenase [NAD(+)], cytoplasmic (Gpd1)
2. Anteisotridecanoyl-CoA + Glycerol 3-phosphate => Coenzyme A + LysoPA(a-13:0/0:0); catalysed by Glycerol-3-phosphate acyltransferase
3. LysoPA(a-13:0/0:0) + Anteisoheptadecanoyl-CoA => PA(a-13:0/a-17:0) + Coenzyme A; catalysed by 1-Acyl-sn-glycerol-3-phosphate acyltransferase epsilon
4. Cytidine triphosphate + PA(a-13:0/a-17:0) => Pyrophosphate + CDP-DG(a-13:0/a-17:0); catalysed by Phosphatidate cytidylyltransferase 2
5. CDP-DG(a-13:0/a-17:0) + Glycerol 3-phosphate => PGP(a-13:0/a-17:0) + Cytidine monophosphate; catalysed by CDP-diacylglycerol--glycerol-3-phosphate 3-phosphatidyltransferase, mitochondrial

References
PMID 3027100, PMID 3755721, PMID 3015943, PMID 1721057, PMID 16682971, PMID 16141072